SRR9220353.asm1 (Gibbons-Lab/2021_microbiome_course_data): Xylan Metabolism
Organism: an organism or community that the file does not name
4 reactions and 1 gene.
The model file names no subsystems; reactions are grouped by the subsystem or pathway that their identifiers have in BiGG, VMH, KEGG or MetaCyc, so a group may be only a fragment of its pathway.

reaction | equation | compartment | EC | gene rule | PMID
Alpha-glucuronidase, de-branching xylan | H2O + Xylan (4 backbone units, 1 glcur side chain) <-> D-Glucuronate + Xylotetraose | cytosol | - | - | -
Exo-xylosidase | 3 H2O + Xylotetraose <-> 4 D-Xylose | cytosol | - | k141_102_100 | -
Exo-xylosidase | 2 H2O + Xylotriose <-> 3 D-Xylose | cytosol | - | k141_102_100 | -
Exo-xylosidase | H2O + Xylobiose <-> 2 D-Xylose | cytosol | - | k141_102_100 | -